# alpha-Linolenic acid metabolism - Burkholderia pseudomallei MSHR511
KEGG pathway bpsm00592
Organism: Burkholderia pseudomallei MSHR511 (Prokaryotes > Bacteria > Betaproteobacteria > Burkholderia)
Projected from a reference pathway through KEGG orthologs, so not all of it need apply to this organism.
Class: Metabolism > Lipid metabolism

Reactions:
  3-Oxo-OPC8-CoA => OPC6-CoA. OPC6-CoA + Acetyl-CoA <=> CoA + 3-Oxo-OPC8-CoA (R07891, EC 2.3.1.16). Catalysed by acetyl-CoA acyltransferase: BBQ_2777.
  3-Oxo-OPC6-CoA => OPC4-CoA. OPC4-CoA + Acetyl-CoA <=> CoA + 3-Oxo-OPC6-CoA (R07895, EC 2.3.1.16). Catalysed by acetyl-CoA acyltransferase: BBQ_2777.
  3-Oxo-OPC4-CoA => (+)-7-Isojasmonic acid CoA. (+)-7-Isojasmonic acid CoA + Acetyl-CoA <=> CoA + 3-Oxo-OPC4-CoA (R07899, EC 2.3.1.16). Catalysed by acetyl-CoA acyltransferase: BBQ_2777.
